1816695.3 (emmamglass/ProbioticsAndWomensHealth): Selenocompound metabolism
Organism: Bacillus tuaregi
9 reactions and 39 genes.
The model file names no subsystems; reactions are grouped by the subsystem or pathway that their identifiers have in BiGG, VMH, KEGG or MetaCyc, so a group may be only a fragment of its pathway.
The model names genes by KEGG entries, such as tfa:BW733_11380. These are probably homologs, not this organism's own genes.

- Selenite + 3 NADPH + 4 H+ ⇌ Selenide + 3 H2O + 3 NADP in the cytosol. Hydrogen selenide:NADP+ oxidoreductase (EC 1.8.1.-, 1.8.1.9), encoded by tfa:BW733_11380 or naf:GQ61_07395 or baci:B1NLA3E_19325 or thac:CSC3H3_18215 or myn:MyAD_13165 or nmk:CHR53_22180 or taci:TDSAC_0959 or bif:N288_24290 or mgly:NCTC10194_00726 or tco:Theco_3073 or bcy:Bcer98_1217 or mcht:MCHIJ_41150 or bse:Bsel_0706.
- H2O + ATP + Selenide ⇌ Phosphate + AMP + H+ + Selenophosphate in the cytosol. Selenide,Water Dikinase (EC 2.7.9.3), encoded by bmet:BMMGA3_07225 or mic:Mic7113_5871 or mbs:MRBBS_2005 or gps:C427_0574.
- Selenophosphate + L-Seryl-tRNA(Sec) ⇌ L-Selenocysteinyl-tRNA(Sec) + Phosphate + 2 H+ in the cytosol. Selenocysteine synthase (EC 2.9.1.1), encoded by baci:B1NLA3E_10595.
- Methylselenic acid + 2 NADPH + 3 H+ ⇌ Methaneselenol + 2 H2O + 2 NADP in the cytosol. methaneselenol:NADP+ oxidoreductase (EC 1.8.1.9), encoded by tfa:BW733_11380 or naf:GQ61_07395 or baci:B1NLA3E_19325 or thac:CSC3H3_18215 or myn:MyAD_13165 or nmk:CHR53_22180 or taci:TDSAC_0959 or bif:N288_24290 or mgly:NCTC10194_00726 or tco:Theco_3073 or bcy:Bcer98_1217 or mcht:MCHIJ_41150 or bse:Bsel_0706.
- Selenomethionine + H2O ⇌ Methaneselenol + NH3 + 2-Oxobutyrate in the cytosol. Selenomethionine methanethiol-lyase (deaminating) (EC 4.4.1.1, 4.4.1.11), encoded by gst:HW35_05875 or ppun:PP4_08180 or cbi:CLJ_B0032.
- Selenate + ATP ⇌ PPi + Adenylylselenate in the cytosol. ATP:selenate adenylyltransferase (EC 2.7.7.4), encoded by toy:FO059_00650 or bsk:BCA52141_I1379 or fer:FNB15_04195 or baci:B1NLA3E_07915 or gst:HW35_17435 or pmob:HG718_01310 or rpc:RPC_4017 or nmv:NITMOv2_0338.
- O-Phosphorylhomoserine + Selenocysteine ⇌ Phosphate + Selenocystathionine in the cytosol. O-phosphorylhomoserine phosphate-lyase (adding selenocysteine) (EC 2.5.1.48), encoded by gst:HW35_06655 or bha:BH0542.
- Selenocystathionine + H2O ⇌ NH3 + Pyruvate + Selenohomocysteine in the cytosol. Selenocystathionine L-homocysteine-lyase (deaminating) (EC 4.4.1.8), encoded by bcir:C2I06_05810 or baci:B1NLA3E_12930 or bcir:C2I06_14355 or fno:Fnod_0217.
- Selenohomocysteine + 5-Methyltetrahydropteroyltri-L-glutamate ⇌ Selenomethionine + Tetrahydropteroyltri-L-glutamate in the cytosol. 5-methyltetrahydropteroyltri-L-glutamate:L-selenohomocysteine Se-methyltransferase (EC 2.1.1.13, 2.1.1.14), encoded by nmk:CHR53_22025 or gog:C1280_11080 or daa:AKL17_2636 or bon:A361_13090.